A KEGG organism pathway
Organism: Corynebacterium pseudotuberculosis 267 (Prokaryotes > Bacteria > Actinomycetota > Corynebacterium)
The steps and any description are KEGG's general ones. This genome's genes are matched to them by orthology.

Reaction sequence 1
1. Acetyl-CoA <=> Acetyl phosphate. Acetyl-CoA + Orthophosphate <=> CoA + Acetyl phosphate (R00230, EC 2.3.1.8). Catalysed by phosphate acetyltransferase: eutD (Cp267_1904).
2. Acetyl phosphate <=> Acetate. ATP + Acetate <=> ADP + Acetyl phosphate (R00315, EC 2.7.2.1). Catalysed by acetate kinase: ackA (Cp267_1903).

Further reactions
* L-Alanine <=> Pyruvate. L-Alanine + NAD+ + H2O <=> Pyruvate + Ammonia + NADH + H+ (R00396, EC 1.4.1.1). Catalysed by alanine dehydrogenase: ald (Cp267_1396).

The pathway described above: Taurine and hypotaurine metabolism - Corynebacterium pseudotuberculosis 267
KEGG pathway cor00430
Class: Metabolism > Metabolism of other amino acids

Modules complete in this genome
* Phosphate acetyltransferase-acetate kinase pathway, acetyl-CoA => acetate (M00579)
